Propanoate metabolism in Escherichia coli O157:H7 (strain EC4115 / EHEC)
Subsystem of Path2Models BMID000000141742, a genome-scale metabolic model of Escherichia coli O157:H7 (strain EC4115 / EHEC). It holds 21 reactions and 38 genes.
The model assigns no subsystems; reactions are grouped by the KEGG pathway of their KEGG reaction, so a group may be only a fragment of its pathway. Arrows are two-way because the pipeline did not curate directions.

1. Acetyl-CoA:acetyl-CoA C-acetyltransferase, EC 2.3.1.16, 2.3.1.9
   CoA + acetoacetyl-CoA(4-) ⇌ 2 acetyl-CoA(4-)  (intracellular)
   Genes: ECH74115_4113

2. Acetyl-CoA:carbon-dioxide ligase (ADP-forming), EC 6.4.1.2
   H(+) + malonyl-CoA(5-) + ADP + phosphate ⇌ acetyl-CoA(4-) + ATP + bicarbonate  (intracellular)
   Genes: ECH74115_0195 or ECH74115_3456 or ECH74115_4572 or ECH74115_4573

3. 3-Hydroxypropionyl-CoA hydro-lyase, EC 4.2.1.116, 4.2.1.17
   H2O + acryloyl-CoA(4-) ⇌ 3-hydroxypropanoyl-CoA(4-)  (intracellular)
   Genes: ECH74115_3484 or ECH74115_5285

4. beta-alanine:2-oxoglutarate aminotransferase, EC 2.6.1.19, 2.6.1.55
   3-oxopropanoate + L-glutamate ⇌ beta-alanine zwitterion + 2-oxoglutarate  (intracellular)
   Genes: ECH74115_1944 or ECH74115_3904 or MetaCyc_GHOB_1939_MONOMER or MetaCyc_GHOB_3891_MONOMER

5. L-Alanine:3-oxopropanoate aminotransferase, EC 2.6.1.18
   3-oxopropanoate + L-alanine zwitterion ⇌ beta-alanine zwitterion + pyruvate  (intracellular)
   Genes: ECH74115_1944 or ECH74115_3904

6. (2S,3R)-3-hydroxybutane-1,2,3-tricarboxylate pyruvate-lyase (succinate-forming), EC 4.1.3.30
   pyruvate + succinate(2-) ⇌ (2S,3R)-3-hydroxybutane-1,2,3-tricarboxylate  (intracellular)
   Genes: ECH74115_0403 or MetaCyc_GHOB_399_MONOMER

7. (2S,3R)-3-Hydroxybutane-1,2,3-tricarboxylate hydro-lyase, EC 4.2.1.99
   (2S,3R)-3-hydroxybutane-1,2,3-tricarboxylate ⇌ (Z)-but-2-ene-1,2,3-tricarboxylate + H2O  (intracellular)
   Genes: ECH74115_0125

8. 2-Hydroxybutane-1,2,3-tricarboxylate hydro-lyase, EC 4.2.1.79
   (2R,3S)-2-methylcitrate ⇌ (Z)-but-2-ene-1,2,3-tricarboxylate + H2O  (intracellular)
   Genes: ECH74115_0405

9. glycerone-phosphate phosphate-lyase (methylglyoxal-forming), EC 4.2.3.3
   methylglyoxal + phosphate ⇌ glycerone phosphate  (intracellular)
   Genes: ECH74115_1127 or MetaCyc_GHOB_1123_MONOMER

10. Propane-1,2-diol:NAD+ oxidoreductase, EC 1.1.1.77
   H(+) + NADH(2-) + (S)-lactaldehyde ⇌ propane-1,2-diol + NAD(+)  (intracellular)
   Genes: ECH74115_4063

11. Propane-1,3-diol:NAD+ 1-oxidoreductase, EC 1.1.1.1, 1.1.1.202
   H(+) + NADH(2-) + propanal ⇌ propan-1-ol + NAD(+)  (intracellular)
   Genes: MetaCyc_GHOB_2085_MONOMER or MetaCyc_GHOB_4309_MONOMER or MetaCyc_GHOB_427_MONOMER or MetaCyc_GHOB_681_MONOMER or MetaCyc_GHOB_1721_MONOMER or MetaCyc_GHOB_4941_MONOMER

12. ATP:propanoate phosphotransferase, EC 2.7.2.1, 2.7.2.15
   ATP + propionate ⇌ propanoyl phosphate + ADP  (intracellular)
   Genes: ECH74115_4428 or ECH74115_3436 or MetaCyc_GHOB_4413_MONOMER

13. propanoyl-CoA:phosphate propanoyltransferase, EC 2.3.1.8, 2.3.1.n10
   CoA + propanoyl phosphate ⇌ propionyl-CoA(4-) + phosphate  (intracellular)
   Genes: ECH74115_3437

14. propanoyl-CoA:formate C-propanoyltransferase, EC 2.3.1.54
   formate + propionyl-CoA(4-) ⇌ CoA + 2-oxobutanoate  (intracellular)
   Genes: ECH74115_1064 or ECH74115_4427 or ECH74115_5411

15. (S)-methylmalonyl-CoA carboxy-lyase (propanoyl-CoA-forming), EC 4.1.1.41
   H(+) + (S)-methylmalonyl-CoA(5-) ⇌ CO(2) + propionyl-CoA(4-)  (intracellular)
   Genes: ECH74115_4215

16. Propionyladenylate:CoA propionyltransferase, EC 6.2.1.1, 6.2.1.17
   H(+) + AMP + propionyl-CoA(4-) ⇌ CoA + propanoyl-AMP(1-)  (intracellular)
   Genes: ECH74115_0406 or ECH74115_5574

17. ATP:propanoate adenylyltransferase, EC 2.8.3.1, 6.2.1.1, 6.2.1.17
   H(+) + ATP + propionate ⇌ diphosphate(3-) + propanoyl-AMP(1-)  (intracellular)
   Genes: ECH74115_0406 or ECH74115_5574

18. propanoyl-CoA:oxaloacetate C-propanoyltransferase (thioester-hydrolysing, 1-carboxyethyl-forming), EC 2.3.3.5, 4.1.3.31
   H2O + oxaloacetate + propionyl-CoA(4-) ⇌ H(+) + (2R,3S)-2-methylcitrate + CoA  (intracellular)
   Genes: ECH74115_0404

19. Succinate:CoA ligase (ADP-forming), EC 6.2.1.4, 6.2.1.5
   ADP + phosphate + succinyl-CoA(5-) ⇌ CoA + succinate(2-) + ATP  (intracellular)
   Genes: ECH74115_0820 or ECH74115_0821

20. Succinate:CoA ligase (GDP-forming), EC 6.2.1.4
   H(+) + CoA + succinate(2-) + GTP ⇌ GDP(2-) + phosphate + succinyl-CoA(5-)  (intracellular)
   Genes: ECH74115_0820 or ECH74115_0821

21. (R)-Methylmalonyl-CoA CoA-carbonylmutase, EC 5.4.99.2
   succinyl-CoA(5-) ⇌ (R)-methylmalonyl-CoA(5-)  (intracellular)
   Genes: ECH74115_4213